Path2Models BMID000000141734: Glycine, serine and threonine metabolism
Organism: Odoribacter splanchnicus (strain ATCC 29572 / DSM 20712 / JCM 15291 / NCTC 10825 / 1651/6)
24 reactions and 44 genes.
The model assigns no subsystems; reactions are grouped by the KEGG pathway of their KEGG reaction, so a group may be only a fragment of its pathway. Arrows are two-way because the pipeline did not curate directions.

reaction | equation | compartment | EC | gene rule | PMID
MNXR861_i: ATP:L-aspartate 4-phosphotransferase | ATP + L-aspartate(1-) <=> 4-phosphonato-L-aspartic acid(2-) + ADP | intracellular | 2.7.2.4 | Odosp_2480 or Odosp_3521 or MetaCyc_GI68_2528_MONOMER or MetaCyc_GI68_3595_MONOMER | -
MNXR832_i: L-Aspartate-4-semialdehyde:NADP+ oxidoreductase (phosphorylating) | H(+) + 4-phosphonato-L-aspartic acid(2-) + NADPH <=> L-aspartate 4-semialdehyde + NADP(+) + phosphate | intracellular | 1.2.1.11 | Odosp_2866 or MetaCyc_GI68_2920_MONOMER | -
MNXR3045_i: L-homoserine:NADP+ oxidoreductase | H(+) + L-aspartate 4-semialdehyde + NADPH <=> L-homoserine zwitterion + NADP(+) | intracellular | 1.1.1.3 | MetaCyc_GI68_3595_MONOMER | -
MNXR32268_i: 3-Phosphoserine:2-oxoglutarate aminotransferase | 2-oxoglutarate + O-phospho-L-serine <=> 3-phospho-hydroxypyruvate + L-glutamate | intracellular | 2.6.1.52 | Odosp_1790 or MetaCyc_GI68_1810_MONOMER | -
MNXR4184_i: 3-Phospho-D-glycerate:NAD+ 2-oxidoreductase | H(+) + NADH(2-) + 3-phospho-hydroxypyruvate <=> 3-phospho-D-glycerate + NAD(+) | intracellular | 1.1.1.95 | Odosp_1789 or MetaCyc_GI68_1809_MONOMER | -
MNXR4195_i: 2-Phospho-D-glycerate 2,3-phosphomutase | 3-phospho-D-glycerate <=> 2-phospho-D-glycerate | intracellular | 5.4.2.1, 5.4.2.4 | Odosp_0705 or Odosp_2453 or Odosp_3352 or MetaCyc_GI68_2501_MONOMER or MetaCyc_GI68_710_MONOMER or MetaCyc_GI68_3412_MONOMER | -
MNXR2756_i: ATP:(R)-glycerate 3-phosphotransferase | H(+) + 3-phospho-D-glycerate + ADP <=> D-glycerate + ATP | intracellular | 2.7.1.31 | Odosp_0468 or MetaCyc_GI68_471_MONOMER | -
MNXR2572_i: dihydrolipoylprotein:NAD+ oxidoreductase | H(+) + NADH(2-) + lipoylprotein <=> dihydrolipoylprotein + NAD(+) | intracellular | 1.8.1.4 | Odosp_2171 | -
MNXR55550_i: S-aminomethyldihydrolipoylprotein:(6S)-tetrahydrofolate aminomethyltransferase (ammonia-forming) | NH4(+) + dihydrolipoylprotein + (6R)-5,10-methylenetetrahydrofolate <=> (6S)-5,6,7,8-tetrahydrofolate + S(8)-aminomethyldihydrolipoylprotein | intracellular | 2.1.2.10 | Odosp_1791 or Odosp_1619 | -
MNXR55549_i: glycine:lipoylprotein oxidoreductase (decarboxylating and acceptor-aminomethylating) | CO(2) + S(8)-aminomethyldihydrolipoylprotein <=> glycine + lipoylprotein | intracellular | 1.4.4.2 | Odosp_1928 | -
MNXR5056_i: L-Allothreonine acetaldehyde-lyase | glycine + acetaldehyde <=> L-allothreonine zwitterion | intracellular | 4.1.2.48, 4.1.2.49, 4.1.2.5 | Odosp_0286 | -
MNXR2619_i: 5,10-Methylenetetrahydrofolate:glycine hydroxymethyltransferase | (6R)-5,10-methylenetetrahydrofolate + H2O + glycine <=> L-serine + (6S)-5,6,7,8-tetrahydrofolate | intracellular | 2.1.2.1 | Odosp_1619 or Odosp_1791 or MetaCyc_GI68_1638_MONOMER | -
MNXR4812_i: L-serine ammonia-lyase | NH4(+) + pyruvate <=> L-serine | intracellular | 4.2.1.13, 4.3.1.15, 4.3.1.17, 4.3.1.19 | Odosp_0658 or Odosp_2900 or MetaCyc_GI68_663_MONOMER | -
MNXR58187_i: CDP-diacylglycerol:L-serine 3-phosphatidyltransferase | H(+) + CMP + 3-sn-phosphatidyl-L-serine <=> a CDP-diacylglycerol + L-serine | intracellular | 2.7.8.8 | Odosp_3130 or MetaCyc_GI68_3187_MONOMER | -
MNXR5139_i: L-serine hydro-lyase [adding 1-C-(indol-3-yl)glycerol 3-phosphate; L-tryptophan and glyceraldehyde-3-phosphate-forming] | H2O + D-glyceraldehyde 3-phosphate + L-tryptophan zwitterion <=> L-serine + (1S,2R)-1-C-(indol-3-yl)glycerol 3-phosphate(2-) | intracellular | 4.2.1.20 | Odosp_0788 or Odosp_0833 or Odosp_3244 or MetaCyc_GI68_793_MONOMER or MetaCyc_GI68_838_MONOMER or MetaCyc_GI68_3303_MONOMER | -
MNXR5465_i: L-Serine:glyoxylate aminotransferase | L-serine + glyoxylate <=> glycine + 3-hydroxypyruvate | intracellular | 2.6.1.45 | Odosp_1619 | -
MNXR5055_i: L-threonine acetaldehyde-lyase (glycine-forming) | glycine + acetaldehyde <=> L-threonine zwitterion | intracellular | 4.1.2.48, 4.1.2.5 | Odosp_0286 or MetaCyc_GI68_288_MONOMER | -
MNXR5058_i: L-threonine ammonia-lyase (2-oxobutanoate-forming) | NH4(+) + 2-oxobutanoate <=> L-threonine zwitterion | intracellular | 4.3.1.19 | Odosp_2900 or MetaCyc_GI68_2954_MONOMER | -
MNXR5057_i: L-threonine:NAD+ oxidoreductase | 2 H(+) + NADH(2-) + L-2-amino-3-oxobutanoate <=> L-threonine zwitterion + NAD(+) | intracellular | 1.1.1.103 | MetaCyc_GI68_3021_MONOMER | -
MNXR2743_i: Acetyl-CoA:glycine C-acetyltransferase | H(+) + CoA + L-2-amino-3-oxobutanoate <=> acetyl-CoA(4-) + glycine | intracellular | 2.3.1.29, 2.3.1.37 | Odosp_3226 or Odosp_3460 or MetaCyc_GI68_3285_MONOMER or MetaCyc_GI68_3532_MONOMER | -
MNXR4896_i: L-Serine:pyruvate aminotransferase | pyruvate + L-serine <=> L-alanine zwitterion + 3-hydroxypyruvate | intracellular | 2.6.1.51 | MetaCyc_GI68_516_MONOMER | -
MNXR4486_i: O-phospho-L-serine phosphohydrolase | H2O + O-phospho-L-serine <=> L-serine + phosphate | intracellular | 3.1.3.2, 3.1.3.26, 3.1.3.3, 3.1.3.8 | - | -
MNXR949_i: Trimethylaminoacetate:L-homosysteine S-methyltransferase | homocysteine zwitterion + betaine <=> N,N-dimethylglycine zwitterion + L-methionine zwitterion | intracellular | 2.1.1.5 | Odosp_3416 | -
MNXR314_i: aminoacetone:oxygen oxidoreductase(deaminating) | NH4(+) + hydrogen peroxide + methylglyoxal <=> ammonioacetone + H2O + dioxygen | intracellular | 1.4.3.21, 1.4.3.4 | - | -